One subsystem of Path2Models BMID000000141854, a genome-scale metabolic model of Bacillus anthracis (strain A0248): 3 reactions and 1 gene.
The model assigns no subsystems; reactions are grouped by the KEGG pathway of their KEGG reaction, so a group may be only a fragment of its pathway. Arrows are two-way because the pipeline did not curate directions.

- H(+) + CMP + N-acyl-sphingosylphosphocholine <-> N-acylsphingosine + CDP-choline(1-) in the intracellular. CDP-choline:N-acylsphingosine cholinephosphotransferase (EC 2.7.8.3), encoded by BAA_0761.
- H2O + N-acyl-sphingosylphosphocholine <-> H(+) + N-acylsphingosine + choline phosphate in the intracellular. Sphingomyelin cholinephosphohydrolase (EC 3.1.4.12, 3.1.4.3), encoded by BAA_0761.
- N-acylsphingosine + a 1,2-diacyl-sn-glycero-3-phosphocholine <-> N-acyl-sphingosylphosphocholine + 1,2-diacyl-sn-glycerol in the intracellular. ceramide:phosphatidylcholine cholinephosphotransferase (EC 2.7.8.27, 2.7.8.3), encoded by BAA_0761.

Subsystem: Sphingolipid metabolism